127 (SBRG/bigg_models): Cofactor and Prosthetic Group Biosynthesis (part 1 of 2)
Organism: an organism or community that the file does not name
226 reactions and 191 genes.

1. Acyl-carrier protein synthase (ACPS1), EC 2.7.8.7
   CoA + apoprotein -> acyl carrier protein + Adenosine 3',5'-bisphosphate + H+  (cytosol)
   Genes: ECD_03324 or ECD_02457

2. 4-amino-4-deoxychorismate synthase (ADCS), EC 2.6.1.85
   chorismate + L-Glutamine -> L-Glutamate + 4-amino-4-deoxychorismate  (cytosol)
   Genes: ECD_03211 and ECD_01782

3. 4-aminobenzoate synthase (ADCL), EC 4.1.3.38
   4-amino-4-deoxychorismate -> H+ + Pyruvate + 4-Aminobenzoate  (cytosol)
   Genes: ECD_01092

4. Dihydropteroate synthase (DHPS2), EC 2.5.1.15
   6-hydroxymethyl-dihydropterin pyrophosphate + 4-Aminobenzoate -> Dihydropteroate + Diphosphate  (cytosol)
   Genes: ECD_03042

5. Dihydrofolate synthase (DHFS), EC 6.3.2.12, 6.3.2.17
   ATP + Dihydropteroate + L-Glutamate -> Phosphate + 7,8-Dihydrofolate + ADP + H+  (cytosol)
   Genes: ECD_02240

6. Dihydrofolate reductase (DHFR), EC 1.5.1.3
   H+ + 7,8-Dihydrofolate + NADPH <-> 5,6,7,8-Tetrahydrofolate + NADP+  (cytosol)
   Genes: ECD_01575 or ECD_00052

7. 1-deoxy-D-xylulose 5-phosphate synthase (DXPS), EC 2.2.1.7
   H+ + Glyceraldehyde 3-phosphate + Pyruvate -> CO2 + 1-deoxy-D-xylulose 5-phosphate  (cytosol)
   Genes: ECD_00368

8. 1-deoxy-D-xylulose reductoisomerase (DXPRIi), EC 1.1.1.267
   H+ + 1-deoxy-D-xylulose 5-phosphate + NADPH -> NADP+ + 2-C-methyl-D-erythritol 4-phosphate  (cytosol)
   Genes: ECD_00171

9. 2-C-methyl-D-erythritol 4-phosphate cytidylyltransferase (MEPCT), EC 2.7.7.60
   2-C-methyl-D-erythritol 4-phosphate + CTP + H+ -> 4-(cytidine 5'-diphospho)-2-C-methyl-D-erythritol + Diphosphate  (cytosol)
   Genes: ECD_02597

10. 4-(cytidine 5'-diphospho)-2-C-methyl-D-erythritol kinase (CDPMEK), EC 2.7.1.148
   ATP + 4-(cytidine 5'-diphospho)-2-C-methyl-D-erythritol -> ADP + H+ + 2-phospho-4-(cytidine 5'-diphospho)-2-C-methyl-D-erythritol  (cytosol)
   Genes: ECD_01183

11. 2-C-methyl-D-erythritol 2,4-cyclodiphosphate synthase (MECDPS), EC 4.6.1.12
   2-phospho-4-(cytidine 5'-diphospho)-2-C-methyl-D-erythritol -> CMP + 2-C-methyl-D-erythritol 2,4-cyclodiphosphate  (cytosol)
   Genes: ECD_02596

12. 2C-methyl-D-erythritol 2,4 cyclodiphosphate dehydratase (MECDPDH5)
   2 Flavodoxin reduced + H+ + 2-C-methyl-D-erythritol 2,4-cyclodiphosphate -> 1-hydroxy-2-methyl-2-(E)-butenyl 4-diphosphate + H2O + 2 flavodoxin semi oxidized  (cytosol)
   Genes: (ECD_02727 and ECD_02407) or (ECD_00641 and ECD_02407)

13. 1-hydroxy-2-methyl-2-(E)-butenyl 4-diphosphate reductase (dmpp) (DMPPS), EC 1.17.1.2
   1-hydroxy-2-methyl-2-(E)-butenyl 4-diphosphate + NADH + H+ -> Dimethylallyl diphosphate + H2O + NAD+  (cytosol)
   Genes: ECD_00033

14. Dimethylallyltranstransferase (DMATT), EC 2.5.1.1
   Dimethylallyl diphosphate + Isopentenyl diphosphate -> Diphosphate + Geranyl diphosphate  (cytosol)
   Genes: ECD_00369

15. Geranyltranstransferase (GRTT), EC 2.5.1.10
   Geranyl diphosphate + Isopentenyl diphosphate -> Diphosphate + Farnesyl diphosphate  (cytosol)
   Genes: ECD_00369

16. Heme O synthase (HEMEOS), EC 2.5.1.-
   H2O + Farnesyl diphosphate + Protoheme -> Heme O + Diphosphate  (cytosol)
   Genes: ECD_00379

17. Octaprenyl pyrophosphate synthase (OCTDPS), EC 2.5.1.90
   5 Isopentenyl diphosphate + Farnesyl diphosphate -> 5 Diphosphate + all-trans-Octaprenyl diphosphate  (cytosol)
   Genes: ECD_03052

18. 1,4-dihydroxy-2-naphthoate octaprenyltransferase (DHNAOT4), EC 2.5.1.74
   H+ + 1,4-Dihydroxy-2-naphthoate + all-trans-Octaprenyl diphosphate -> CO2 + Diphosphate + 2-Demethylmenaquinol 8  (cytosol)
   Genes: ECD_03815

19. S-adenosylmethione:2-demthylmenaquinole methyltransferase (menaquinone 8) (AMMQLT8), EC 2.1.1.163
   S-Adenosyl-L-methionine + 2-Demethylmenaquinol 8 -> Menaquinol 8 + S-Adenosyl-L-homocysteine + H+  (cytosol)
   Genes: ECD_03726

20. Hydroxybenzoate octaprenyltransferase (HBZOPT), EC 2.5.1.39
   all-trans-Octaprenyl diphosphate + 4-Hydroxybenzoate -> Diphosphate + 3-Octaprenyl-4-hydroxybenzoate  (cytosol)
   Genes: ECD_03912

21. Octaprenyl-hydroxybenzoate decarboxylase (OPHBDC), EC 4.1.1.98
   H+ + 3-Octaprenyl-4-hydroxybenzoate -> CO2 + 2-Octaprenylphenol  (cytosol)
   Genes: ECD_03734 and ECD_02236

22. 2-Octaprenylphenol hydroxylase (OPHHX)
   0.5 O2 + 2-Octaprenylphenol -> 2-Octaprenyl-6-hydroxyphenol  (cytosol)
   Genes: ECD_03728

23. 2-octaprenyl-6-hydroxyphenol methylase (OHPHM), EC 2.1.1.222
   2-Octaprenyl-6-hydroxyphenol + S-Adenosyl-L-methionine -> H+ + S-Adenosyl-L-homocysteine + 2-Octaprenyl-6-methoxyphenol  (cytosol)
   Genes: ECD_02158

24. 2-octaprenyl-6-methoxyphenol hydroxylase (OMPHHX)
   2-Octaprenyl-6-methoxyphenol + 0.5 O2 -> 2-Octaprenyl-6-methoxy-1,4-benzoquinol  (cytosol)
   Genes: ECD_02739

25. 2-Octaprenyl-6-methoxy-benzoquinol methylase (OMBZLM), EC 2.1.1.201
   S-Adenosyl-L-methionine + 2-Octaprenyl-6-methoxy-1,4-benzoquinol -> H+ + 2-Octaprenyl-3-methyl-6-methoxy- 1,4-benzoquinol + S-Adenosyl-L-homocysteine  (cytosol)
   Genes: ECD_03726

26. 2-Octaprenyl-3-methyl-6-methoxy-1,4-benzoquinol hydroxylase (OMMBLHX)
   0.5 O2 + 2-Octaprenyl-3-methyl-6-methoxy- 1,4-benzoquinol -> 2-Octaprenyl-3-methyl-5-hydroxy-6-methoxy-1,4-benzoquinol  (cytosol)
   Genes: ECD_00630

27. 3-Dimethylubiquinonol 3-methyltransferase (DMQMT), EC 2.1.1.64
   2-Octaprenyl-3-methyl-5-hydroxy-6-methoxy-1,4-benzoquinol + S-Adenosyl-L-methionine -> H+ + S-Adenosyl-L-homocysteine + Ubiquinol-8  (cytosol)
   Genes: ECD_02158

28. 2-Octaprenyl-3-methyl-6-methoxy-1,4-benzoquinol hydroxylase (anaerobic) (OMMBLHX3)
   3 H2O + NAD+ + 2-Octaprenyl-3-methyl-6-methoxy- 1,4-benzoquinol + 2 ATP -> 3 H+ + 2-Octaprenyl-3-methyl-5-hydroxy-6-methoxy-1,4-benzoquinol + NADH + 2 ADP + 2 Phosphate  (cytosol)

29. 2-octaprenyl-6-methoxyphenol hydroxylase (anaerobic) (OMPHHX3)
   2 ATP + 2-Octaprenyl-6-methoxyphenol + 3 H2O + NAD+ -> 2 Phosphate + NADH + 2 ADP + 3 H+ + 2-Octaprenyl-6-methoxy-1,4-benzoquinol  (cytosol)

30. 2-Octaprenylphenol hydroxylase (anaerobic) (OPHHX3)
   3 H2O + 2 ATP + NAD+ + 2-Octaprenylphenol -> 3 H+ + 2-Octaprenyl-6-hydroxyphenol + 2 Phosphate + NADH + 2 ADP  (cytosol)

31. Undecaprenyl diphosphate synthase (UDCPDPS), EC 2.5.1, 2.5.1.31, 2.5.1.
   Farnesyl diphosphate + 8 Isopentenyl diphosphate -> Undecaprenyl diphosphate + 8 Diphosphate  (cytosol)
   Genes: ECD_00172

32. Isopentenyl-diphosphate D-isomerase (IPDDI), EC 5.3.3.2
   Isopentenyl diphosphate <-> Dimethylallyl diphosphate  (cytosol)
   Genes: ECD_02721

33. 1-hydroxy-2-methyl-2-(E)-butenyl 4-diphosphate reductase (ipdp) (IPDPS), EC 1.17.1.2
   H+ + 1-hydroxy-2-methyl-2-(E)-butenyl 4-diphosphate + NADH -> H2O + NAD+ + Isopentenyl diphosphate  (cytosol)
   Genes: ECD_00033

34. 2C-methyl-D-erythritol 2,4 cyclodiphosphate dehydratase (MECDPDH2)
   NADH + 2-C-methyl-D-erythritol 2,4-cyclodiphosphate -> 1-hydroxy-2-methyl-2-(E)-butenyl 4-diphosphate + H2O + NAD+  (cytosol)
   Genes: ECBD_1171

35. Pyridoxine 5'-phosphate synthase (PDX5PS)
   1-deoxy-D-xylulose 5-phosphate + NAD+ + O-Phospho-4-hydroxy-L-threonine -> CO2 + H+ + Phosphate + Pyridoxine 5'-phosphate + 2 H2O + NADH  (cytosol)
   Genes: ECD_00056 and ECD_02458

36. Pyridoxine 5'-phosphate oxidase (anaerboic (PDX5PO2)
   Pyridoxine 5'-phosphate + NAD+ -> H+ + NADH + Pyridoxal 5'-phosphate  (cytosol)

37. D-alanine transaminase (ALATA_D2)
   D-Alanine + Pyridoxal 5'-phosphate -> Pyruvate + Pyridoxamine 5'-phosphate  (cytosol)
   Genes: ECD_02443 or ECD_00875

38. Hypothetical enyme (HYPOE), EC 3.1.3.74
   H2O + Pyridoxamine 5'-phosphate -> Pyridoxamine + Phosphate  (cytosol)

39. Pyridoxamine kinase (PYDAMK), EC 2.7.1.35
   Pyridoxamine + ATP -> ADP + Pyridoxamine 5'-phosphate + H+  (cytosol)
   Genes: ECD_02318

40. Pyridoxamine 5'-phosphate oxidase (PYAM5PO), EC 1.4.3.5
   Pyridoxamine 5'-phosphate + H2O + O2 -> Ammonium + Hydrogen peroxide + Pyridoxal 5'-phosphate  (cytosol)
   Genes: ECD_01608

41. Alanine transaminase (ALATA_L2)
   L-Alanine + Pyridoxal 5'-phosphate -> Pyruvate + Pyridoxamine 5'-phosphate  (cytosol)
   Genes: ECD_00875 or ECD_02443

42. Pyridoxal 5-phosphate phosphatase (PYDXPP), EC 3.1.3.74
   H2O + Pyridoxal 5'-phosphate -> Phosphate + Pyridoxal  (cytosol)
   Genes: ECD_00398 or ECD_03705

43. Pyridoxal kinase (PYDXK), EC 2.7.1.35
   ATP + Pyridoxal -> H+ + ADP + Pyridoxal 5'-phosphate  (cytosol)
   Genes: ECD_01606 or ECD_02318

44. Pyridoxine 5'-phosphate oxidase (PDX5POi), EC 1.4.3.5
   Pyridoxine 5'-phosphate + O2 -> Hydrogen peroxide + Pyridoxal 5'-phosphate  (cytosol)
   Genes: ECD_01608

45. Pyridoxine 5-phosphate phosphatase (PDXPP), EC 3.1.3.74
   H2O + Pyridoxine 5'-phosphate -> Phosphate + Pyridoxine  (cytosol)

46. Pyridoxine kinase (PYDXNK), EC 2.7.1.35
   ATP + Pyridoxine -> Pyridoxine 5'-phosphate + H+ + ADP  (cytosol)
   Genes: ECD_02318

47. Thiazole phosphate synthesis (THZPSN3)
   1-deoxy-D-xylulose 5-phosphate + NADPH + IscS with bound sulfur + H+ + dehydroglycine + ATP -> CO2 + Diphosphate + 2 H2O + NADP+ + 4-Methyl-5-(2-phosphoethyl)-thiazole + IscS sulfur acceptor protein + AMP  (cytosol)
   Genes: ECD_02422 and ECD_03869 and ECD_03866 and ECD_00371 and ECD_03868

48. Thiamine-phosphate diphosphorylase (TMPPP), EC 2.5.1.3
   H+ + 4-Methyl-5-(2-phosphoethyl)-thiazole + 2-Methyl-4-amino-5-hydroxymethylpyrimidine diphosphate -> Thiamin monophosphate + Diphosphate  (cytosol)
   Genes: ECD_03870

49. Thiamine-phosphate kinase (TMPK), EC 2.7.4.16
   Thiamin monophosphate + ATP -> ADP + Thiamine diphosphate  (cytosol)
   Genes: ECD_00365

50. Thiamin pyrophosphatase (TDP), EC 3.6.1, 3.6.1.-, 3.6.1.15
   H2O + Thiamine diphosphate -> Thiamin monophosphate + H+ + Phosphate  (cytosol)
   Genes: ECD_01132

51. ThDP adenylyl transferase (ThDPAT), EC 2.7.7
   H+ + ADP + Thiamine diphosphate -> Phosphate + adenosine thiamine triphosphate  (cytosol)

52. ISC Cysteine desulfuration (ICYSDS)
   L-Cysteine + IscS sulfur acceptor protein -> L-Alanine + IscS with bound sulfur  (cytosol)
   Genes: ECD_02422

53. 8-amino-7-oxononanoate synthase (AOXSr2), EC 2.3.1.47
   Pimeloyl-[acyl-carrier protein] + L-Alanine -> CO2 + acyl carrier protein + 8-Amino-7-oxononanoate  (cytosol)
   Genes: ECD_00743

54. Adenosylmethionine-8-amino-7-oxononanoate transaminase (AMAOTr), EC 2.6.1.62
   8-Amino-7-oxononanoate + S-Adenosyl-L-methionine <-> 7,8-Diaminononanoate + S-Adenosyl-4-methylthio-2-oxobutanoate  (cytosol)
   Genes: ECD_00741

55. Dethiobiotin synthase (DBTS), EC 6.3.3.3
   CO2 + 7,8-Diaminononanoate + ATP -> ADP + Dethiobiotin + Phosphate + 3 H+  (cytosol)
   Genes: ECD_00745

56. Biotin synthase (BTS5)
   [2Fe-2S] iron-sulfur cluster + Dethiobiotin + S-Adenosyl-L-methionine -> Biotin + L-Methionine + 5'-Deoxyadenosine + H+ + [2Fe-1S] desulfurated iron-sulfur cluster  (cytosol)
   Genes: ECD_00742

57. ISC [2Fe-2S] regeneration (I2FE2SR)
   [2Fe-1S] desulfurated iron-sulfur cluster + IscS with bound sulfur + IscU scaffold protein -> 4 H+ + IscS sulfur acceptor protein + IscU with bound [2Fe-2S] cluster  (cytosol)
   Genes: ECD_02422 and ECD_02421

58. ISC [2Fe-2S] Synthesis II (I2FE2SS2)
   FADH2 + 2 IscS with bound sulfur + IscU with bound [2Fe-2S] cluster + 2 Fe2+ -> FAD + IscU with two bound [2Fe-2S] clusters + 2 IscS sulfur acceptor protein + 6 H+  (cytosol)
   Genes: ECD_03682 and ECD_02422 and ECD_02421

59. ISC [4Fe-4S] Reduction (I4FE4SR)
   FADH2 + IscU with two bound [2Fe-2S] clusters + 2 H+ -> FAD + IscU with bound [4Fe-4S] cluster  (cytosol)
   Genes: ECD_02421

60. ISC [4Fe-4S] Transfer (I4FE4ST)
   4 H+ + IscU with bound [4Fe-4S] cluster -> IscU scaffold protein + [4Fe-4S] iron-sulfur cluster  (cytosol)
   Genes: ECD_02420 and ECD_02421

61. Iron-sulfur cluster damage (nitrous oxide, spontaneous) (FESD2s)
   2 Nitric oxide + 2 [4Fe-4S] iron-sulfur cluster + 2 H+ -> 2 Fe3+ + 2 [3Fe-4S] damaged iron-sulfur cluster + H2O + Nitrous oxide  (cytosol)
   Genes: none (spontaneous)

62. Iron-sulfur cluster repair (FESR)
   [3Fe-4S] damaged iron-sulfur cluster + Fe2+ -> [4Fe-4S] iron-sulfur cluster  (cytosol)
   Genes: ECD_04081

63. Iron-sulfur cluster damage (peroxide, spontaneous) (FESD1s)
   2 [4Fe-4S] iron-sulfur cluster + Hydrogen peroxide + 2 H+ -> 2 Fe3+ + 2 [3Fe-4S] damaged iron-sulfur cluster + 2 H2O  (cytosol)
   Genes: none (spontaneous)

64. Fe(III) reduction (FE3Ri)
   2 Fe3+ + FADH2 -> FAD + 2 Fe2+ + 2 H+  (cytosol)
   Genes: ECD_03735

65. Ferrochelatase (FCLT), EC 4.99.1.1
   Protoporphyrin + Fe2+ -> Protoheme + 2 H+  (cytosol)
   Genes: ECD_00426

66. ISC [2Fe-2S] Synthesis (I2FE2SS)
   2 IscS with bound sulfur + FADH2 + 2 Fe2+ + IscU scaffold protein -> 6 H+ + 2 IscS sulfur acceptor protein + FAD + IscU with bound [2Fe-2S] cluster  (cytosol)
   Genes: ECD_03682 and ECD_02422 and ECD_02421

67. ISC [2Fe-2S] Transfer (I2FE2ST)
   4 H+ + IscU with bound [2Fe-2S] cluster -> IscU scaffold protein + [2Fe-2S] iron-sulfur cluster  (cytosol)
   Genes: ECD_02420 and ECD_02421

68. SUF [2Fe-2S] Synthesis (S2FE2SS)
   FADH2 + 2 SufSE with bound sulfur + 2 Fe2+ + H2O + SufBCD scaffold complex + ATP -> ADP + Phosphate + 2 SufSE sulfur acceptor complex + SufBCD with bound [2Fe-2S] cluster + 7 H+ + FAD  (cytosol)
   Genes: ECD_03682 and ECD_01652 and ECD_01651 and ECD_01650 and ECD_01648 and ECD_01649

69. SUF [2Fe-2S] Synthesis II (S2FE2SS2)
   FADH2 + H2O + 2 SufSE with bound sulfur + 2 Fe2+ + SufBCD with bound [2Fe-2S] cluster + ATP -> FAD + ADP + 7 H+ + Phosphate + 2 SufSE sulfur acceptor complex + SufBCD with two bound [2Fe-2S] clusters  (cytosol)
   Genes: ECD_03682 and ECD_01652 and ECD_01651 and ECD_01650 and ECD_01648 and ECD_01649

70. SUF [4Fe-4S] Reduction (S4FE4SR)
   FADH2 + SufBCD with two bound [2Fe-2S] clusters + 2 H+ -> FAD + SufBCD with bound [4Fe-4S] cluster  (cytosol)
   Genes: ECD_01652 and ECD_01651 and ECD_01650

71. SUF Cysteine desulfuration (SCYSDS)
   SufSE sulfur acceptor complex + L-Cysteine -> L-Alanine + SufSE with bound sulfur  (cytosol)
   Genes: ECD_01648 and ECD_01649

72. SUF [2Fe-2S] regeneration (S2FE2SR)
   ATP + SufSE with bound sulfur + H2O + SufBCD scaffold complex + [2Fe-1S] desulfurated iron-sulfur cluster -> SufBCD with bound [2Fe-2S] cluster + Phosphate + 5 H+ + SufSE sulfur acceptor complex + ADP  (cytosol)
   Genes: ECD_01652 and ECD_01651 and ECD_01650 and ECD_01648 and ECD_01649

73. Sirohydrochlorin ferrochelatase (SHCHF), EC 4.99.1.4
   sirohydrochlorin + Fe2+ -> Siroheme + 3 H+  (cytosol)
   Genes: ECD_03219

74. Lipoate synthase (LIPOS)
   H+ + NAD+ + octanoate (protein bound) + 2 S-Adenosyl-L-methionine + [4Fe-4S] iron-sulfur cluster -> [2Fe-2S] iron-sulfur cluster + NADH + 2 5'-Deoxyadenosine + 2 L-Methionine + 2 Fe2+ + lipoate (protein bound)  (cytosol)
   Genes: ECD_00597

75. 5'-deoxyadenosine nuclosidase (5DOAN)
   5'-Deoxyadenosine + H2O -> Adenine + 5'-deoxyribose  (cytosol)
   Genes: ECD_00158

76. MoaD sulfuration (nadh, assumed) (MOADSUx)
   IscS with bound sulfur + MoaD Protein with bound AMP + NADH -> IscS sulfur acceptor protein + AMP + NAD+ + MoaD Protein with thiocarboxylate  (cytosol)
   Genes: ECD_02422 and ECD_00751

77. Molybdopterin synthase (MPTS)
   2 MoaD Protein with thiocarboxylate + Cu2+ + cyclic pyranopterin monophosphate -> 2 MoaD Protein with carboxylate + 5 H+ + molybdopterin  (cytosol)
   Genes: ECD_00751 and ECD_00752

78. Molybdopterin synthase sulfurylase (MPTSS)
   ATP + MoaD Protein with carboxylate + H+ -> MoaD Protein with bound AMP + Diphosphate  (cytosol)
   Genes: ECD_00793

79. Molybdopterin adenylyltransferase (MPTAT), EC 2.7.7.75
   H+ + molybdopterin + ATP -> adenylated molybdopterin + Diphosphate  (cytosol)
   Genes: ECD_00009

80. Bis-molybdenum cofactor synthase (BMOCOS)
   adenylated molybdopterin + molybdenum cofactor -> AMP + bis-molybdenum cofactor + Cu2+  (cytosol)
   Genes: ECD_00794

81. Bis-molybdopterin guanine dinucleotide synthase (single GDP) (BMOGDS1)
   H+ + GTP + bis-molybdenum cofactor -> Diphosphate + bis-molybdopterin mono-guanine dinucleotide  (cytosol)
   Genes: ECD_03743 or (ECD_03743 and ECD_03742)

82. Bis-molybdopterin guanine dinucleotide synthase (BMOGDS2)
   H+ + GTP + bis-molybdopterin mono-guanine dinucleotide -> bis-molybdopterin guanine dinucleotide + Diphosphate  (cytosol)
   Genes: ECD_03743 or (ECD_03743 and ECD_03742)

83. Tungsten bispterin cofactor synthase (BWCOS)
   adenylated molybdopterin + tungsten binding cofactor -> AMP + tungsten bispterin cofactor + Cu2+  (cytosol)
   Genes: ECD_00794

84. Tungsten bispterin guanine dinucleotide synthase (single GDP) (BWCOGDS1)
   H+ + GTP + tungsten bispterin cofactor -> tungsten bispterin cofactor mono-guanine dinucleotide + Diphosphate  (cytosol)
   Genes: ECD_03743 or (ECD_03743 and ECD_03742)

85. Tungsten bispterin guanine dinucleotide synthase (BWCOGDS2)
   GTP + H+ + tungsten bispterin cofactor mono-guanine dinucleotide -> Diphosphate + tungsten bispterin cofactor guanine dinucleotide  (cytosol)
   Genes: ECD_03743 or (ECD_03743 and ECD_03742)

86. Molybdenum cofactor synthase (MOCOS)
   Molybdate + 2 H+ + adenylated molybdopterin -> H2O + Cu2+ + AMP + molybdenum cofactor  (cytosol)
   Genes: ECD_00794

87. Molybdopterin cytidine dinucleotide synthase (MOCDS)
   H+ + CTP + molybdenum cofactor -> molybdopterin cytosine dinucleotide + Diphosphate  (cytosol)
   Genes: ECD_02710

88. Molybdopterin guanine dinucleotide synthase (MOGDS)
   H+ + GTP + molybdenum cofactor -> molybdopterin guanine dinucleotide + Diphosphate  (cytosol)
   Genes: ECD_03743 or (ECD_03743 and ECD_03742)

89. Tungsten pterin cofactor synthase (WCOS)
   tungstate + 2 H+ + adenylated molybdopterin -> H2O + tungsten binding cofactor + AMP + Cu2+  (cytosol)
   Genes: ECD_00794

90. Thiazole phosphate synthesis (THZPSN)
   ATP + 1-deoxy-D-xylulose 5-phosphate + L-Tyrosine + L-Cysteine -> CO2 + H+ + H2O + Diphosphate + 4-Methyl-5-(2-phosphoethyl)-thiazole + AMP + 4-Hydroxy-benzyl-alcohol + L-Alanine  (cytosol)
   Genes: ECBD_1154 and ECBD_4040 and (ECBD_4043 and ECBD_4042) and ECBD_3238 and ECBD_4041

91. Gamma-glutamylcysteine synthetase (GLUCYS), EC 6.3.2.2
   L-Glutamate + ATP + L-Cysteine -> H+ + Phosphate + gamma-L-Glutamyl-L-cysteine + ADP  (cytosol)
   Genes: ECD_02543

92. Glutathione synthetase (GTHS), EC 6.3.2.3
   ATP + Glycine + gamma-L-Glutamyl-L-cysteine -> Reduced glutathione + Phosphate + ADP + H+  (cytosol)
   Genes: ECD_02777

93. Formaldehyde glutathione ligase (spontaneous) (FALGTHLs), EC 4.4.1.22
   Formaldehyde + Reduced glutathione <-> hydroxymethylglutathione  (cytosol)
   Genes: none (spontaneous)

94. Formaldehyde dehydrogenase (FALDH2), EC 1.1.1, 1.1.1.284
   hydroxymethylglutathione + NAD+ <-> H+ + S-Formylglutathione + NADH  (cytosol)
   Genes: ECD_00310

95. S-Formylglutathione hydralase (SFGTHi), EC 3.1.2.12
   H2O + S-Formylglutathione -> Reduced glutathione + Formate + H+  (cytosol)
   Genes: ECD_02083 or ECD_00309

96. Glutathione oxidoreductase (GTHOr), EC 1.8.1.7
   NADPH + Oxidized glutathione + H+ <-> 2 Reduced glutathione + NADP+  (cytosol)
   Genes: ECD_03349

97. Glutamyl-tRNA synthetase (GLUTRS), EC 6.1.1, 6.1.1.17, 6.1.1.24
   tRNA (Glu) + L-Glutamate + ATP -> AMP + L-Glutamyl-tRNA(Glu) + Diphosphate  (cytosol)
   Genes: ECD_02306

98. Glutamyl-tRNA reductase (GLUTRR), EC 1.2.1.70
   H+ + NADPH + L-Glutamyl-tRNA(Glu) -> NADP+ + tRNA (Glu) + L-Glutamate 1-semialdehyde  (cytosol)
   Genes: ECD_01185

99. Glutamate-1-semialdehyde aminotransferase (G1SAT), EC 5.4.3.8
   L-Glutamate 1-semialdehyde <-> 5-Amino-4-oxopentanoate  (cytosol)
   Genes: ECD_00153

100. Porphobilinogen synthase (PPBNGS), EC 4.2.1.24
   2 5-Amino-4-oxopentanoate -> H+ + 2 H2O + Porphobilinogen  (cytosol)
   Genes: ECD_00319

101. Hydroxymethylbilane synthase (HMBS), EC 2.5.1.61, 4.3.1.8
   H2O + 4 Porphobilinogen -> 4 Ammonium + Hydroxymethylbilane  (cytosol)
   Genes: ECD_03680

102. Uroporphyrinogen-III synthase (UPP3S), EC 4.2.1.75
   Hydroxymethylbilane -> H2O + Uroporphyrinogen III  (cytosol)
   Genes: ECD_03679

103. Uroporphyrinogen methyltransferase (UPP3MT), EC 2.1.1.107
   Uroporphyrinogen III + 2 S-Adenosyl-L-methionine -> H+ + dihydrosirohydrochlorin + 2 S-Adenosyl-L-homocysteine  (cytosol)
   Genes: ECD_03678 or ECD_03219

104. Sirohydrochlorin dehydrogenase (NAD) (SHCHD2), EC 1.3.1.76
   dihydrosirohydrochlorin + NAD+ -> H+ + sirohydrochlorin + NADH  (cytosol)
   Genes: ECD_03219

105. Sirohydrochlorin cobaltochelatase (DSCLCOCH), EC 4.99.1.3
   Co2+ + dihydrosirohydrochlorin -> Cobalt-precorrin-2 + 2 H+  (cytosol)
   Genes: ECBD_0380

106. Uroporphyrinogen decarboxylase (uroporphyrinogen III) (UPPDC1), EC 4.1.1.37
   4 H+ + Uroporphyrinogen III -> 4 CO2 + Coproporphyrinogen III  (cytosol)
   Genes: ECD_03874

107. Coproporphyrinogen oxidase (O2 required) (CPPPGO), EC 1.3.3.3
   Coproporphyrinogen III + O2 + 2 H+ -> 2 CO2 + Protoporphyrinogen IX + 2 H2O  (cytosol)
   Genes: ECD_02336

108. Protoporphyrinogen oxidase (aerobic) (PPPGO), EC 1.3.3.4
   1.5 O2 + Protoporphyrinogen IX -> 3 H2O + Protoporphyrin  (cytosol)
   Genes: ECD_03741